One subsystem of filtered-Reactions.tbl (DriesClose/Validation-PaRMMoSaHN), a genome-scale metabolic model of an organism or community that the file does not name: 3 reactions and 1 gene.

1. (R)-Prunasin beta-D-glucohydrolase, EC 3.2.1.118
   H2O + (R)-Prunasin → D-Glucose + Mandelonitrile  (cytosol)
   Genes: MAHDIM_02140

2. (R)-Prunasin beta-D-glucohydrolase, EC 3.2.1.118
   H2O + (R)-Prunasin → beta-D-Glucose + Mandelonitrile  (cytosol)
   Genes: MAHDIM_02140

3. (R)-Prunasin beta-D-glucohydrolase, EC 3.2.1.118
   H2O + (R)-Prunasin → Mandelonitrile + ALPHA-D-GLUCOSE  (cytosol)
   Genes: MAHDIM_02140

Subsystem: amygdalin and prunasin degradation